Tyrosine metabolism in Anaerolinea thermolimosa
Subsystem of 229919.9 (emmamglass/ProbioticsAndWomensHealth), a genome-scale metabolic model of Anaerolinea thermolimosa. It holds 5 reactions and 8 genes.
The model file names no subsystems; reactions are grouped by the subsystem or pathway that their identifiers have in BiGG, VMH, KEGG or MetaCyc, so a group may be only a fragment of its pathway.
The model names genes by KEGG entries, such as rmr:Rmar_1114. These are probably homologs, not this organism's own genes.

- 3-Fumarylpyruvate + H2O -> Pyruvate + H+ + Fumarate in the cytosol. 3-Fumarylpyruvate Fumarylhydrolase (EC 3.7.1.-, 3.7.1.20, 3.7.1.5), encoded by rmr:Rmar_1114 or ptb:DER53_14340.
- Pyruvate + 4-Oxobutanoate <-> 2,4-Dihydroxyhept-2-enedioate in the cytosol. rxn01203 (EC 4.1.2.-), encoded by sus:Acid_3281.
- 3,4-Dihydroxymandelaldehyde + NADH + H+ <-> 3,4-Dihydroxyphenylethyleneglycol + NAD in the cytosol. 3,4-Dihydroxyphenylglycolaldehyde Reductase (EC 1.1.1.1), encoded by rpb:RPB_0946 or tuz:TUZN_2066 or hma:pNG7103 or ttf:THTE_3768.
- 3-Hydroxyphenylacetate + NADH + O2 + H+ -> Homoprotocatechuate + H2O + NAD in the cytosol. 3-Hydroxyphenylacetate,NADH:oxygen oxidoreductase (3-hydroxylating) (EC 1.14.13.3, 1.14.14.9), encoded by mrb:Mrub_1331.
- 4-Hydroxyphenylacetate + NADH + O2 + H+ -> Homoprotocatechuate + H2O + NAD in the cytosol. 4-hydroxyphenylacetate,NADH:oxygen oxidoreductase (3-hydroxylating) (EC 1.14.13.3, 1.14.14.9), encoded by mrb:Mrub_1331.

Genes: rmr:Rmar_1114, ptb:DER53_14340, rpb:RPB_0946, tuz:TUZN_2066, hma:pNG7103, ttf:THTE_3768, mrb:Mrub_1331, sus:Acid_3281